# Cardiolipin Biosynthesis CL(i-12:0/i-24:0/i-20:0/a-13:0)[rac] (SMP0495192)

Organism: Homo sapiens
Category: Metabolite Pathway / Metabolic

## Summary
Cardiolipin (CL) is an important component of the inner mitochondrial membrane where it constitutes about 20% of the total lipid composition. It is essential for the optimal function of numerous enzymes that are involved in mitochondrial energy metabolism (Wikipedia). Cardiolipin biosynthesis occurs mainly in the mitochondria, but there also exists an alternative synthesis route for CDP-diacylglycerol that takes place in the endoplasmic reticulum. This second route may supplement this pathway. All membrane-localized enzymes are coloured dark green in the image. First, dihydroxyacetone phosphate (or glycerone phosphate) from glycolysis is used by the cytosolic enzyme glycerol-3-phosphate dehydrogenase [NAD(+)] to synthesize sn-glycerol 3-phosphate. Second, the mitochondrial outer membrane enzyme glycerol-3-phosphate acyltransferase esterifies an acyl-group to the sn-1 position of sn-glycerol 3-phosphate to form 1-acyl-sn-glycerol 3-phosphate (lysophosphatidic acid or LPA). Third, the enzyme 1-acyl-sn-glycerol-3-phosphate acyltransferase converts LPA into phosphatidic acid (PA or 1,2-diacyl-sn-glycerol 3-phosphate) by esterifying an acyl-group to the sn-2 position of the glycerol backbone. PA is then transferred to the inner mitochondrial membrane to continue cardiolipin synthesis. Fourth, magnesium-dependent phosphatidate cytidylyltransferase catalyzes the conversion of PA into CDP-diacylglycerol. Fifth, CDP-diacylglycerol--glycerol-3-phosphate 3-phosphatidyltransferase synthesizes phosphatidylglycerophosphate (PGP). Sixth, phosphatidylglycerophosphatase and protein-tyrosine phosphatase dephosphorylates PGP to form phosphatidylglycerol (PG). Last, cardiolipin synthase catalyzes the synthesis of cardiolipin by transferring a phosphatidyl group from a second CDP-diacylglycerol to PG. It requires a divalent metal cation cofactor.

## Reactions among these elements
1. Dihydroxyacetone phosphate + NADH => Glycerol 3-phosphate + NAD; catalysed by Glycerol-3-phosphate dehydrogenase [NAD(+)], cytoplasmic (GPD1)
2. Isododecanoyl-CoA + Glycerol 3-phosphate => Coenzyme A + LysoPA(i-12:0/0:0); catalysed by Glycerol-3-phosphate acyltransferase (GPAM)
3. LysoPA(i-12:0/0:0) + Isotetracosanoyl-CoA => PA(i-12:0/i-24:0) + Coenzyme A; catalysed by 1-Acyl-sn-glycerol-3-phosphate acyltransferase epsilon (AGPAT5)
4. Cytidine triphosphate + PA(i-12:0/i-24:0) => Pyrophosphate + CDP-DG(i-12:0/i-24:0); catalysed by Phosphatidate cytidylyltransferase 2 (CDS2)
5. CDP-DG(i-12:0/i-24:0) + Glycerol 3-phosphate => PGP(i-12:0/i-24:0) + Cytidine monophosphate; catalysed by CDP-diacylglycerol--glycerol-3-phosphate 3-phosphatidyltransferase, mitochondrial (PGS1)

## Proteins
Glycerol-3-phosphate dehydrogenase [NAD(+)], cytoplasmic (GPD1, P21695); 1-Acyl-sn-glycerol-3-phosphate acyltransferase epsilon (AGPAT5, Q9NUQ2); Phosphatidate cytidylyltransferase 2 (CDS2, O95674); CDP-diacylglycerol--glycerol-3-phosphate 3-phosphatidyltransferase, mitochondrial (PGS1, Q32NB8); Phosphatidylglycerophosphatase and protein-tyrosine phosphatase 1 (PTPMT1, Q8WUK0); Cardiolipin synthase (CRLS1, Q9UJA2); Glycerol-3-phosphate acyltransferase

## Genes in the diagram
GPAM

## Metabolites
CDP-DG(i-12:0/i-24:0); CDP-DG(i-20:0/a-13:0); Coenzyme A; Cytidine monophosphate; Cytidine triphosphate; Dihydroxyacetone phosphate; Glycerol 3-phosphate; Hydrogen Ion; Isododecanoyl-CoA; Isotetracosanoyl-CoA; LysoPA(i-12:0/0:0); NAD; NADH; PA(i-12:0/i-24:0); PG(16:0/16:0); PGP(i-12:0/i-24:0); Phosphate; Pyrophosphate; Water

## References
PMID 16678169, PMID 21173190, PMID 22409430, PMID 18238778, PMID 24549054, PMID 7772607, PMID 14702039, PMID 17974005